A KEGG organism pathway
Organism: Yersinia pseudotuberculosis MD67 (Prokaryotes > Bacteria > Enterobacteria > Yersinia)
The steps and any description are KEGG's general ones. This genome's genes are matched to them by orthology.

[Reaction sequence 1 (genes listed for only part of it)]
1. L-Glutamate => 4-Aminobutanoate. Reaction R00261. No gene is listed for this step.
2. 4-Aminobutanoate <=> Succinate semialdehyde. 4-Aminobutanoate + 2-Oxoglutarate <=> Succinate semialdehyde + L-Glutamate (R01648, EC 2.6.1.19). Catalysed by 4-aminobutyrate aminotransferase: gabT (BZ21_2114).
3. Succinate semialdehyde => Succinate. Succinate semialdehyde + NAD+ + H2O <=> Succinate + NADH + H+ (R00713, EC 1.2.1.16). Catalysed by succinate-semialdehyde dehydrogenase / glutarate-semialdehyde dehydrogenase: BZ21_2872, gabD (BZ21_596). Alternatively: Succinate semialdehyde + NADP+ + H2O <=> Succinate + NADPH + H+ (R00714, EC 1.2.1.16, 1.2.1.79). Catalysed by succinate-semialdehyde dehydrogenase / glutarate-semialdehyde dehydrogenase: BZ21_2872, gabD.

[Further reactions]
Acetoacetyl-CoA + Acetyl-CoA => (S)-3-Hydroxy-3-methylglutaryl-CoA. (S)-3-Hydroxy-3-methylglutaryl-CoA + CoA <=> Acetyl-CoA + H2O + Acetoacetyl-CoA (R01978, EC 2.3.3.10). Catalysed by hydroxymethylglutaryl-CoA synthase: BZ21_811.
Succinate <=> Fumarate. Quinone + Succinate <=> Hydroquinone + Fumarate (R02164, EC 1.3.5.1). Catalysed by succinate dehydrogenase flavoprotein subunit: sdhA (BZ21_398); succinate dehydrogenase iron-sulfur subunit: sdhB (BZ21_399); succinate dehydrogenase cytochrome b subunit: sdhC (BZ21_396); succinate dehydrogenase membrane anchor subunit: sdhD (BZ21_397); succinate dehydrogenase flavoprotein subunit: frdA (BZ21_3783); succinate dehydrogenase iron-sulfur subunit: frdB (BZ21_3782); succinate dehydrogenase subunit C: frdC (BZ21_3781); succinate dehydrogenase subunit D: frdD (BZ21_3780).
(R)-Malate <=> Pyruvate. (R)-Malate + NAD+ <=> Pyruvate + CO2 + NADH + H+ (R00215, EC 1.1.1.83). Catalysed by tartrate dehydrogenase/decarboxylase / D-malate dehydrogenase: BZ21_1829.
Pyruvate => Acetyl-CoA. Acetyl-CoA + Formate <=> CoA + Pyruvate (R00212, EC 2.3.1.54). Catalysed by formate C-acetyltransferase: pflB (BZ21_685).
Pyruvate => (S)-2-Acetolactate. (S)-2-Acetolactate + CO2 <=> 2 Pyruvate (R00226, EC 2.2.1.6). Catalysed by acetolactate synthase I/II/III large subunit: ilvB (BZ21_1497), ilvB (BZ21_3483), ilvB (BZ21_4059); acetolactate synthase I/III small subunit: ilvN (BZ21_1498), ilvN (BZ21_4060); acetolactate synthase II small subunit: ilvM (BZ21_3484).
Pyruvate => Acetyl-CoA. 2 Reduced ferredoxin + Acetyl-CoA + CO2 + 2 H+ <=> 2 Oxidized ferredoxin + Pyruvate + CoA (R01196, EC 1.2.7.1). Catalysed by pyruvate-ferredoxin/flavodoxin oxidoreductase: nifJ (BZ21_1533).
Butanal => Butanoyl-CoA. Butanal + CoA + NAD+ <=> Butanoyl-CoA + NADH + H+ (R01172, EC 1.2.1.10). Catalysed by acetaldehyde dehydrogenase / alcohol dehydrogenase: adhE (BZ21_1384).
Crotonoyl-CoA => Butanoyl-CoA. Butanoyl-CoA + NAD+ <=> Crotonoyl-CoA + NADH + H+ (R01171, EC 1.3.1.44). Catalysed by enoyl-[acyl-carrier protein] reductase / trans-2-enoyl-CoA reductase (NAD+): BZ21_3312.
Crotonoyl-CoA <=> (S)-3-Hydroxybutanoyl-CoA. (S)-3-Hydroxybutanoyl-CoA <=> Crotonoyl-CoA + H2O (R03026, EC 4.2.1.17). Catalysed by 3-hydroxyacyl-CoA dehydrogenase / enoyl-CoA hydratase / 3-hydroxybutyryl-CoA epimerase: fadJ (BZ21_1932); 3-hydroxyacyl-CoA dehydrogenase / enoyl-CoA hydratase / 3-hydroxybutyryl-CoA epimerase / enoyl-CoA isomerase: fadB (BZ21_3624).
(S)-3-Hydroxybutanoyl-CoA <=> Acetoacetyl-CoA. (S)-3-Hydroxybutanoyl-CoA + NAD+ <=> Acetoacetyl-CoA + NADH + H+ (R01975, EC 1.1.1.35). Catalysed by 3-hydroxyacyl-CoA dehydrogenase / enoyl-CoA hydratase / 3-hydroxybutyryl-CoA epimerase: fadJ; 3-hydroxyacyl-CoA dehydrogenase / enoyl-CoA hydratase / 3-hydroxybutyryl-CoA epimerase / enoyl-CoA isomerase: fadB.
(S)-3-Hydroxybutanoyl-CoA <=> (R)-3-Hydroxybutanoyl-CoA (R03276, EC 5.1.2.3). Catalysed by 3-hydroxyacyl-CoA dehydrogenase / enoyl-CoA hydratase / 3-hydroxybutyryl-CoA epimerase: fadJ; 3-hydroxyacyl-CoA dehydrogenase / enoyl-CoA hydratase / 3-hydroxybutyryl-CoA epimerase / enoyl-CoA isomerase: fadB.

This pathway is Butanoate metabolism - Yersinia pseudotuberculosis MD67.
KEGG pathway ypu00650
Class: Metabolism > Carbohydrate metabolism
